Organism: Rattus norvegicus
Category: Metabolic

Description
A triglyceride (TG, triacylglycerol, TAG, or triacylglyceride) is an ester derived from glycerol and three fatty acids. Triglycerides are the main constituents of body fat in humans and other animals, as well as vegetable fat. They are also present in the blood to enable the bidirectional transference of adipose fat and blood glucose from the liver, and are a major component of human skin oils (Wikipedia). De novo biosynthesis of triglycerides is also known as the phosphatidic acid pathway, and it is mainly associated with the liver and adipose tissue. All membrane-localized enzymes are coloured dark green in the image. First, dihydroxyacetone phosphate (or glycerone phosphate) from glycolysis is used by the cytosolic enzyme glycerol-3-phosphate dehydrogenase [NAD(+)] to synthesize sn-glycerol 3-phosphate. Second, the mitochondrial outer membrane enzyme glycerol-3-phosphate acyltransferase esterifies an acyl-group to the sn-1 position of sn-glycerol 3-phosphate to form 1-acyl-sn-glycerol 3-phosphate (lysophosphatidic acid or LPA). The next three steps are localized to the endoplasmic reticulum membrane. The enzyme 1-acyl-sn-glycerol-3-phosphate acyltransferase converts LPA into phosphatidic acid (1,2-diacyl-sn-glycerol 3-phosphate) by esterifying an acyl-group to the sn-2 position of the glycerol backbone. Next, magnesium-dependent phosphatidate phosphatase catalyzes the conversion of phosphatidic acid into diacylglycerol. Last, the enzyme diacylglycerol O-acyltransferase synthesizes triacylglycerol from diacylglycerol and a fatty acyl-CoA.

Reactions
1. NADH + Dihydroxyacetone phosphate + Hydrogen Ion => NAD + Glycerol 3-phosphate; catalyst: Glycerol-3-phosphate dehydrogenase [NAD(+)], cytoplasmic (Gpd1l)
2. Palmitoleyl-CoA + Glycerol 3-phosphate => Coenzyme A + LPA(16:1(9Z)/0:0); catalyst: Glycerol-3-phosphate acyltransferase 2, mitochondrial (Gpat2)
3. Transport: LPA(16:1(9Z)/0:0) [Mitochondrial Outer Membrane] => LPA(16:1(9Z)/0:0) [Endoplasmic Reticulum Membrane]
4. Linoleoyl-CoA + LPA(16:1(9Z)/0:0) => Coenzyme A + PA(16:1(9Z)/18:2(9Z,12Z)); catalyst: 1-acylglycerol-3-phosphate O-acyltransferase 1
5. PA(16:1(9Z)/18:2(9Z,12Z)) + Water => DG(16:1(9Z)/18:2(9Z,12Z)/0:0) + Phosphate; catalyst: Lipin 2
6. DG(16:1(9Z)/18:2(9Z,12Z)/0:0) + Stearidonoyl-CoA => Coenzyme A + TG(16:1(9Z)/18:2(9Z,12Z)/18:4(6Z,9Z,12Z,15Z)); catalyst: Diacylglycerol O-acyltransferase (Dgat1)

Linked pathways
Glycolysis via Dihydroxyacetone phosphate

Proteins
Glycerol-3-phosphate dehydrogenase [NAD(+)] (Gpd1l, D3ZAP9); Glycerol-3-phosphate acyltransferase 2, mitochondrial (Gpat2, D3ZI76); 1-acylglycerol-3-phosphate O-acyltransferase 1; Lipin 2; Diacylglycerol O-acyltransferase 1 (Dgat1, Q9ERM3)

Metabolites
Coenzyme A; DG(16:1(9Z)/18:2(9Z,12Z)/0:0); Dihydroxyacetone phosphate; Glycerol 3-phosphate; Hydrogen Ion; LPA(16:1(9Z)/0:0); Linoleoyl-CoA; NAD; NADH; PA(16:1(9Z)/18:2(9Z,12Z)); Palmitoleyl-CoA; Phosphate; Stearidonoyl-CoA; TG(16:1(9Z)/18:2(9Z,12Z)/18:4(6Z,9Z,12Z,15Z)); Water

Pathway: De Novo Triacylglycerol Biosynthesis TG(16:1(9Z)/18:2(9Z,12Z)/18:4(6Z,9Z,12Z,15Z)) (SMP0089582, PW090602)